Path2Models BMID000000141634: Glycerolipid metabolism
Organism: Shewanella baltica (strain OS155 / ATCC BAA-1091)
11 reactions and 18 genes.
The model assigns no subsystems; reactions are grouped by the KEGG pathway of their KEGG reaction, so a group may be only a fragment of its pathway. Arrows are two-way because the pipeline did not curate directions.

1. ATP:(R)-glycerate 3-phosphotransferase (MNXR2756_i), EC 2.7.1.31
   H(+) + 3-phospho-D-glycerate + ADP <=> D-glycerate + ATP  (intracellular)
   Genes: Sbal_1575 or MetaCyc_GCTA_1600_MONOMER

2. D-Glyceraldehyde:NAD+ oxidoreductase (MNXR2740_i), EC 1.2.1.3
   H2O + D-glyceraldehyde + NAD(+) <=> 2 H(+) + NADH(2-) + D-glycerate  (intracellular)
   Genes: Sbal_0248 or MetaCyc_GCTA_255_MONOMER or MetaCyc_GCTA_1117_MONOMER

3. glycerol:NAD+ 2-oxidoreductase (MNXR2755_i), EC 1.1.1.1, 1.1.1.14, 1.1.1.287, 1.1.1.6, 1.1.99.22
   H(+) + NADH(2-) + glycerone <=> NAD(+) + alditol  (intracellular)
   Genes: Sbal_3356 or MetaCyc_GCTA_3463_MONOMER

4. ATP:glycerol 3-phosphotransferase (MNXR2771_i), EC 2.7.1.30
   H(+) + sn-glycerol 3-phosphate(2-) + ADP <=> ATP + alditol  (intracellular)
   Genes: Sbal_0391 or MetaCyc_GCTA_398_MONOMER

5. glycerol:NADP+ 2-oxidoreductase (glycerone-forming) (MNXR6857_i), EC 1.1.1.-, 1.1.1.156
   H(+) + glycerone + NADPH <=> NADP(+) + alditol  (intracellular)
   Genes: Sbal_3356

6. sn-glycerol-3-phosphate phosphohydrolase (MNXR2452_i), EC 3.1.3.21
   H2O + sn-glycerol 3-phosphate(2-) <=> alditol + phosphate  (intracellular)
   Genes: Sbal_0391

7. ATP:glycerone phosphotransferase (MNXR1537_i), EC 2.7.1.29
   H(+) + ADP + glycerone phosphate <=> ATP + glycerone  (intracellular)

8. acyl-CoA:1-acyl-sn-glycerol-3-phosphate 2-O-acyltransferase (MNXR7806_i), EC 2.3.1.51
   a 1,2-diacylglycerol-3-phosphate + CoA <=> 1-acyl-sn-glycerol 3-phosphate + acyl-CoA  (intracellular)
   Genes: Sbal_0529 or MetaCyc_GCTA_543_MONOMER

9. acyl-CoA:sn-glycerol-3-phosphate 1-O-acyltransferase (MNXR6027_i), EC 2.3.1.15
   CoA + 1-acyl-sn-glycerol 3-phosphate <=> acyl-CoA + sn-glycerol 3-phosphate(2-)  (intracellular)
   Genes: Sbal_0157 or Sbal_1149 or Sbal_1716 or MetaCyc_GCTA_1745_MONOMER or MetaCyc_GCTA_160_MONOMER

10. ATP:1,2-diacylglycerol 3-phosphotransferase (MNXR1417_i), EC 2.7.1.107
   H(+) + a 1,2-diacylglycerol-3-phosphate + ADP <=> ATP + 1,2-diacyl-sn-glycerol  (intracellular)
   Genes: Sbal_1851 or MetaCyc_GCTA_1888_MONOMER

11. 1,2-diacyl-sn-glycerol 3-phosphate phosphohydrolase (MNXR4097_i), EC 3.1.3.4, 3.1.3.81
   1,2-diacyl-sn-glycerol + phosphate <=> a 1,2-diacylglycerol-3-phosphate + H2O  (intracellular)
   Genes: Sbal_1851